Alanine, aspartate and glutamate metabolism in Arabidopsis thaliana
Subsystem of Model Exported from COBRA Toolbox (emilpaulitz/PCM), a genome-scale metabolic model of Arabidopsis thaliana. It holds 22 reactions and 49 genes.

1. N6-(1,2-dicarboxyethyl)AMP AMP-lyase (fumarate-forming) (R01083), EC 4.3.2.2
   adenylo-succinate -> Adenosine 5-monophosphate + Fumarate  (chloroplast)
   Rhea 16853, 16854; KEGG R01083; MetaNetX MNXR190613

2. 2-(Nomega-L-arginino)succinate arginine-lyase (fumarate-forming) (R01086), EC 4.3.2.1
   N-(L-Arginino)succinate <-> L-Arginine + 2 H+, proton + Fumarate  (chloroplast)
   Rhea 24020, 24021; KEGG R01086; MetaNetX MNXR138059

3. L-glutamate:NAD+ oxidoreductase (transaminating) (R00093), EC 1.4.1.14
   NADH + alpha-Ketoglutarate, 2-Oxoglutarate + Glutamine + H+, proton -> NAD+ + 2 Glutamate  (chloroplast)
   Genes: lcl_JAMSHJ010000006.1_prot_KAI5394196.1_1550 or lcl_JAMSHJ010000006.1_prot_KAI5394197.1_1549 or lcl_JAMSHJ010000006.1_prot_KAI5394198.1_1551
   Rhea 13753, 13754; KEGG R00093; MetaNetX MNXR100289

4. L-alanine:2-oxoglutarate aminotransferase (R00258), EC 2.6.1.2
   alpha-Ketoglutarate, 2-Oxoglutarate + L-Alanine <-> Pyruvate + Glutamate  (chloroplast)
   Genes: lcl_JAMSHJ010000002.1_prot_KAI5436809.1_4304 or lcl_JAMSHJ010000004.1_prot_KAI5422252.1_7928 or lcl_JAMSHJ010000004.1_prot_KAI5422253.1_7929
   Rhea 19453, 19454; KEGG R00258; MetaNetX MNXR95698

5. Asp aminotransferase (R00400), EC 2.6.1.12
   Oxaloacetate + L-Alanine <-> Pyruvate + Aspartate  (chloroplast)
   Genes: lcl_JAMSHJ010000005.1_prot_KAI5403329.1_1122 or lcl_JAMSHJ010000006.1_prot_KAI5393753.1_1106 or lcl_JAMSHJ010000006.1_prot_KAI5393754.1_1107
   Rhea 77347, 77348; KEGG R00400; MetaNetX MNXR96100

6. L-Aspartate:2-oxoglutarate aminotransferase (R00355), EC 2.6.1.1
   alpha-Ketoglutarate, 2-Oxoglutarate + Aspartate <-> Glutamate + Oxaloacetate  (chloroplast)
   Genes: KIW84_060753 or KIW84_071423 or lcl_JAMSHJ010000006.1_prot_KAI5393753.1_1106 or lcl_JAMSHJ010000006.1_prot_KAI5393754.1_1107
   Rhea 21824, 21825; KEGG R00355; MetaNetX MNXR192556

7. 5-phosphoribosylamine:diphosphate phospho-alpha-D-ribosyltransferase (glutamate-amidating) (R01072), EC 2.4.2.14
   Diphosphate, Pyrophosphate + Glutamate + 5-phospho-beta-D-ribosylaminium <-> H2O, water + Glutamine + 5-Phosphoribosyl 1-pyrophosphate  (chloroplast)
   Genes: KIW84_050105 or KIW84_074160 or lcl_JAMSHJ010000005.1_prot_KAI5402360.1_153
   Rhea 14905, 14906; KEGG R01072; MetaNetX MNXR188137

8. L-glutamine amidohydrolase (R00256), EC 1.4.7.1, 2.6.1.85, 6.3.4.2, 6.3.5.5
   H2O, water + Glutamine -> Ammonia + Glutamate  (chloroplast)
   Genes: lcl_JAMSHJ010000003.1_prot_KAI5427318.1_3708 or lcl_JAMSHJ010000006.1_prot_KAI5394196.1_1550 or lcl_JAMSHJ010000006.1_prot_KAI5394197.1_1549 or lcl_JAMSHJ010000006.1_prot_KAI5394198.1_1551
   Rhea 15889, 15890; KEGG R00256; MetaNetX MNXR100030

9. L-glutamate:NADP+ oxidoreductase (deaminating) (R00248), EC 1.4.1.13, 1.4.1.3, 1.4.1.4
   H2O, water + NADP+ + Glutamate <-> NADPH + Ammonia + alpha-Ketoglutarate, 2-Oxoglutarate + H+, proton  (chloroplast)
   Genes: P28998
   Rhea 11612, 11613; KEGG R00248; MetaNetX MNXR100086
   Note: Imported from aragem model, gpr from Uniprot

10. L-glutamate:NADP+ oxidoreductase (transaminating) (R00114), EC 1.4.1.13
   NADPH + alpha-Ketoglutarate, 2-Oxoglutarate + Glutamine + H+, proton -> NADP+ + 2 Glutamate  (chloroplast)
   Genes: lcl_JAMSHJ010000006.1_prot_KAI5394196.1_1550 or lcl_JAMSHJ010000006.1_prot_KAI5394197.1_1549 or lcl_JAMSHJ010000006.1_prot_KAI5394198.1_1551
   Rhea 15501, 15502; KEGG R00114; MetaNetX MNXR100291

11. L-glutamate:NAD+ oxidoreductase (deaminating) (R00243), EC 1.4.1.14, 1.4.1.2, 1.4.1.3
   H2O, water + NAD+ + Glutamate <-> NADH + Ammonia + alpha-Ketoglutarate, 2-Oxoglutarate + H+, proton  (chloroplast)
   Genes: GLT1
   Rhea 15133, 15134; KEGG R00243; MetaNetX MNXR144972
   Note: Imported from aragem model, gpr from Uniprot

12. 4-aminobutanoate:2-oxoglutarate aminotransferase (R01648), EC 2.6.1.19
   alpha-Ketoglutarate, 2-Oxoglutarate + H+, proton + 4-Aminobutanoate <-> Glutamate + Succinate semialdehyde  (chloroplast)
   Genes: Potri.016G018500 or Potri.006G020900
   Rhea 23352, 23353; KEGG R01648; MetaNetX MNXR95186
   Note: Evidence and GPR from Uniprot or BRENDA

13. L-glutamate 1-carboxy-lyase (4-aminobutanoate-forming) (R00261), EC 4.1.1.15
   Glutamate + H+, proton -> CO2, carbon dioxide + 4-Aminobutanoate  (chloroplast)
   Genes: Potri.T059300 or Potri.010G100500 or Potri.T059200 or Potri.008G141100 or Potri.004G075300 or Potri.004G075200 or Potri.012G039000
   Rhea 17785, 17786; KEGG R00261; MetaNetX MNXR95942
   Note: Evidence and GPR from Uniprot or BRENDA

14. carbon-dioxide:ammonia ligase (ADP-forming,carbamate-phosphorylating) (R00149), EC 6.3.4.16
   H2O, water + 2 Adenosine 5-triphosphate + CO2, carbon dioxide + Ammonia -> 2 Adenosine 5-diphosphate + Orthophosphate + 3 H+, proton + Carbamoyl phosphate  (chloroplast)
   Genes: CARB
   KEGG R00149; MetaNetX MNXR96884
   Note: Imported from aragem model, gpr from Uniprot

15. carbamoyl-phosphate:L-aspartate carbamoyltransferase (R01397), EC 2.1.3.2
   Aspartate + Carbamoyl phosphate -> Orthophosphate + H+, proton + N-Carbamoyl-L-aspartate  (chloroplast)
   Genes: KIW84_020338 or lcl_JAMSHJ010000002.1_prot_KAI5433002.1_497 or lcl_JAMSHJ010000007.1_prot_KAI5385618.1_3213
   Rhea 20013, 20014; KEGG R01397; MetaNetX MNXR192558

16. succinate-semialdehyde:NAD+ oxidoreductase (R00713), EC 1.2.1.16, 1.2.1.24
   H2O, water + NAD+ + Succinate semialdehyde -> NADH + H+, proton + Succinate  (chloroplast)
   Genes: Potri.016G102000 or Potri.010G174000 or Potri.008G081900
   Rhea 13217, 13218; KEGG R00713; MetaNetX MNXR104540
   Note: Evidence and GPR from Uniprot or BRENDA

17. (S)-1-pyrroline-5-carboxylate:NAD+ oxidoreductase (R00707), EC 1.2.1.88
   2 H2O, water + NAD+ + (S)-1-pyrroline-5-carboxylate -> NADH + Glutamate + H+, proton  (chloroplast)
   Genes: lcl_JAMSHJ010000004.1_prot_KAI5416795.1_2471
   Rhea 16417, 16418; KEGG R00707; MetaNetX MNXR102301

18. L-aspartate:L-glutamine amido-ligase (AMP-forming) (R00578), EC 6.3.5.4
   H2O, water + Adenosine 5-triphosphate + Aspartate + Glutamine -> Diphosphate, Pyrophosphate + Adenosine 5-monophosphate + Glutamate + H+, proton + L-Asparagine  (chloroplast)
   Rhea 12228, 12229; KEGG R00578; MetaNetX MNXR153021

19. L-asparagine amidohydrolase (R00485), EC 3.5.1.1, 3.5.1.38, 3.5.5.4
   H2O, water + L-Asparagine -> Ammonia + Aspartate  (chloroplast)
   Genes: Potri.004G199600 or Potri.006G207700 or Potri.009G161001 or Potri.016G074200 or Potri.002G122900 or Potri.014G080600 or Potri.012G063400 or Potri.014G022900
   Rhea 21016, 21017; KEGG R00485; MetaNetX MNXR192440
   Note: Evidence and GPR from Uniprot or BRENDA

20. L-Citrulline:L-aspartate ligase (AMP-forming) (R01954), EC 6.3.4.5
   Adenosine 5-triphosphate + Aspartate + L-Citrulline -> Diphosphate, Pyrophosphate + Adenosine 5-monophosphate + N-(L-Arginino)succinate  (chloroplast)
   Genes: KIW84_042023 or KIW84_054050 or lcl_JAMSHJ010000002.1_prot_KAI5438598.1_6093 or lcl_JAMSHJ010000004.1_prot_KAI5416427.1_2103 or lcl_JAMSHJ010000004.1_prot_KAI5416428.1_2104 or lcl_JAMSHJ010000004.1_prot_KAI5417242.1_2918
   Rhea 10932, 10933; KEGG R01954; MetaNetX MNXR138060

21. 2-oxoglutaramate amidohydrolase (R00269), EC 3.5.1.111, 3.5.1.3
   H2O, water + 2-Oxoglutaramate -> Ammonia + alpha-Ketoglutarate, 2-Oxoglutarate + H+, proton  (chloroplast)
   Genes: AT5G12040
   Rhea 32963, 32964; KEGG R00269; MetaNetX MNXR105306
   Note: Imported from aragem model, gpr from Uniprot

22. 2-oxosuccinamate amidohydrolase (R00348), EC 3.5.1.3
   H2O, water + 2-Oxosuccinamate -> Ammonia + Oxaloacetate + H+, proton  (chloroplast)
   Genes: AT5G12040
   Rhea 59412, 59413; KEGG R00348; MetaNetX MNXR106485
   Note: Imported from aragem model, gpr from Uniprot

Genes: lcl_JAMSHJ010000006.1_prot_KAI5394196.1_1550, lcl_JAMSHJ010000006.1_prot_KAI5394197.1_1549, lcl_JAMSHJ010000006.1_prot_KAI5394198.1_1551, lcl_JAMSHJ010000003.1_prot_KAI5427318.1_3708, lcl_JAMSHJ010000002.1_prot_KAI5436809.1_4304, lcl_JAMSHJ010000004.1_prot_KAI5422252.1_7928, lcl_JAMSHJ010000004.1_prot_KAI5422253.1_7929, KIW84_060753, KIW84_071423, lcl_JAMSHJ010000006.1_prot_KAI5393753.1_1106, lcl_JAMSHJ010000006.1_prot_KAI5393754.1_1107, lcl_JAMSHJ010000004.1_prot_KAI5416795.1_2471, KIW84_050105, KIW84_074160, lcl_JAMSHJ010000005.1_prot_KAI5402360.1_153, KIW84_020338, lcl_JAMSHJ010000002.1_prot_KAI5433002.1_497, lcl_JAMSHJ010000007.1_prot_KAI5385618.1_3213, KIW84_042023, KIW84_054050, lcl_JAMSHJ010000002.1_prot_KAI5438598.1_6093, lcl_JAMSHJ010000004.1_prot_KAI5416427.1_2103, lcl_JAMSHJ010000004.1_prot_KAI5416428.1_2104, lcl_JAMSHJ010000004.1_prot_KAI5417242.1_2918, lcl_JAMSHJ010000005.1_prot_KAI5403329.1_1122, CARB, P28998, AT5G12040, GLT1, Potri.004G199600, Potri.006G207700, Potri.009G161001, Potri.016G074200, Potri.002G122900, Potri.014G080600, Potri.012G063400, Potri.014G022900, Potri.016G102000, Potri.010G174000, Potri.008G081900, Potri.016G018500, Potri.006G020900, Potri.T059300, Potri.010G100500, Potri.T059200, Potri.008G141100, Potri.004G075300, Potri.004G075200, Potri.012G039000